Organism: Homo sapiens
Category: Metabolic

Description:
A triglyceride (TG, triacylglycerol, TAG, or triacylglyceride) is an ester derived from glycerol and three fatty acids. Triglycerides are the main constituents of body fat in humans and other animals, as well as vegetable fat. They are also present in the blood to enable the bidirectional transference of adipose fat and blood glucose from the liver, and are a major component of human skin oils. (Wikipedia) De novo biosynthesis of triglycerides is also known as the phosphatidic acid pathway, and it is mainly associated with the liver and adipose tissue. All membrane-localized enzymes are coloured dark green in the image. First, dihydroxyacetone phosphate (or glycerone phosphate) from glycolysis is used by the cytosolic enzyme glycerol-3-phosphate dehydrogenase [NAD(+)] to synthesize sn-glycerol 3-phosphate. Second, the mitochondrial outer membrane enzyme glycerol-3-phosphate acyltransferase esterifies an acyl-group to the sn-1 position of sn-glycerol 3-phosphate to form 1-acyl-sn-glycerol 3-phosphate (lysophosphatidic acid or LPA). The next three steps are localized to the endoplasmic reticulum membrane. The enzyme 1-acyl-sn-glycerol-3-phosphate acyltransferase converts LPA into phosphatidic acid (1,2-diacyl-sn-glycerol 3-phosphate) by esterifying an acyl-group to the sn-2 position of the glycerol backbone. Next, magnesium-dependent phosphatidate phosphatase catalyzes the conversion of phosphatidic acid into diacylglycerol. Last, the enzyme diacylglycerol O-acyltransferase synthesizes triacylglycerol from diacylglycerol and a fatty acyl-CoA.

Reactions:
1. NADH + Dihydroxyacetone phosphate + Hydrogen Ion => NAD + Glycerol 3-phosphate; enzyme: Glycerol-3-phosphate dehydrogenase [NAD(+)], cytoplasmic (GPD1)
2. Linoleoyl-CoA + Glycerol 3-phosphate => Coenzyme A + LPA(18:2(9Z,12Z)/0:0); enzyme: Glycerol-3-phosphate acyltransferase 1, mitochondrial (GPAM)
3. LPA(18:2(9Z,12Z)/0:0) + Dihomo-gamma-Linolenoyl-CoA => Coenzyme A + PA(18:2(9Z,12Z)/20:3(8Z,11Z,14Z)); enzyme: 1-acyl-sn-glycerol-3-phosphate acyltransferase alpha (AGPAT1)
4. Water + PA(18:2(9Z,12Z)/20:3(8Z,11Z,14Z)) => DG(18:2(9Z,12Z)/20:3(8Z,11Z,14Z)/0:0) + Phosphate; enzyme: Phosphatidate phosphatase LPIN1 (LPIN1)
5. alpha-Linolenoyl-CoA + DG(18:2(9Z,12Z)/20:3(8Z,11Z,14Z)/0:0) => Coenzyme A + TG(18:2(9Z,12Z)/20:3(8Z,11Z,14Z)/18:3(9Z,12Z,15Z)); enzyme: Diacylglycerol O-acyltransferase 1 (DGAT1)

Linked pathways:
Glycolysis via Dihydroxyacetone phosphate

Proteins:
Glycerol-3-phosphate acyltransferase 1, mitochondrial (GPAM, Q9HCL2); Glycerol-3-phosphate dehydrogenase [NAD(+)], cytoplasmic (GPD1, P21695); 1-acyl-sn-glycerol-3-phosphate acyltransferase alpha (AGPAT1, Q99943); Diacylglycerol O-acyltransferase 1 (DGAT1, O75907); Phosphatidate phosphatase LPIN1 (LPIN1, Q14693)

Metabolites:
Coenzyme A; DG(18:2(9Z,12Z)/20:3(8Z,11Z,14Z)/0:0); Dihomo-gamma-Linolenoyl-CoA; Dihydroxyacetone phosphate; Glycerol 3-phosphate; Hydrogen Ion; LPA(18:2(9Z,12Z)/0:0); Linoleoyl-CoA; NAD; NADH; PA(18:2(9Z,12Z)/20:3(8Z,11Z,14Z)); Phosphate; TG(18:2(9Z,12Z)/20:3(8Z,11Z,14Z)/18:3(9Z,12Z,15Z)); Water; alpha-Linolenoyl-CoA

References:
PMID 18238778, PMID 21873652, PMID 16214399, PMID 8944226, PMID 24549054, PMID 7772607, PMID 14702039, PMID 17974005

Pathway: De Novo Triacylglycerol Biosynthesis TG(18:2(9Z,12Z)/20:3(8Z,11Z,14Z)/18:3(9Z,12Z,15Z)) (SMP0033263, PW034165)